Organism: Mus musculus
Category: Metabolite Pathway / Metabolic
Propagated by homology from PW036364

## Description
A triglyceride (TG, triacylglycerol, TAG, or triacylglyceride) is an ester derived from glycerol and three fatty acids. Triglycerides are the main constituents of body fat in humans and other animals, as well as vegetable fat. They are also present in the blood to enable the bidirectional transference of adipose fat and blood glucose from the liver, and are a major component of human skin oils. (Wikipedia) De novo biosynthesis of triglycerides is also known as the phosphatidic acid pathway, and it is mainly associated with the liver and adipose tissue. All membrane-localized enzymes are coloured dark green in the image. First, dihydroxyacetone phosphate (or glycerone phosphate) from glycolysis is used by the cytosolic enzyme glycerol-3-phosphate dehydrogenase [NAD(+)] to synthesize sn-glycerol 3-phosphate. Second, the mitochondrial outer membrane enzyme glycerol-3-phosphate acyltransferase esterifies an acyl-group to the sn-1 position of sn-glycerol 3-phosphate to form 1-acyl-sn-glycerol 3-phosphate (lysophosphatidic acid or LPA). The next three steps are localized to the endoplasmic reticulum membrane. The enzyme 1-acyl-sn-glycerol-3-phosphate acyltransferase converts LPA into phosphatidic acid (1,2-diacyl-sn-glycerol 3-phosphate) by esterifying an acyl-group to the sn-2 position of the glycerol backbone. Next, magnesium-dependent phosphatidate phosphatase catalyzes the conversion of phosphatidic acid into diacylglycerol. Last, the enzyme diacylglycerol O-acyltransferase synthesizes triacylglycerol from diacylglycerol and a fatty acyl-CoA.

## Reactions among these elements
1. Dihydroxyacetone phosphate + NADH => Glycerol 3-phosphate + NAD; enzyme: Glycerol-3-phosphate dehydrogenase [NAD(+)], cytoplasmic (Gpd1)
2. Heneicosanoyl-CoA + Glycerol 3-phosphate => Coenzyme A + LysoPA(21:0/0:0); enzyme: Glycerol-3-phosphate acyltransferase (Gpam)
3. LysoPA(21:0/0:0) + Eicosanoyl-CoA => Coenzyme A + PA(21:0/20:0); enzyme: 1-Acyl-sn-glycerol-3-phosphate acyltransferase
4. PA(21:0/20:0) + Water => DG(21:0/20:0/0:0) + Phosphate; enzyme: Phosphatidate phosphatase
5. DG(21:0/20:0/0:0) + Isononadecanoyl-CoA => TG(21:0/20:0/i-19:0) + Coenzyme A; enzyme: Diacylglycerol O-acyltransferase

## Proteins
Glycerol-3-phosphate dehydrogenase [NAD(+)], cytoplasmic (Gpd1, P13707); Glycerol-3-phosphate dehydrogenase [NAD(+)], cytoplasmic (Gpd1, Q5DTS5); Glycerol-3-phosphate acyltransferase; 1-acyl-sn-glycerol-3-phosphate acyltransferase

## Genes in the diagram
Gpam, Agpat1, Lpin1, Dgat1

## Metabolites
Coenzyme A; DG(21:0/20:0/0:0); Dihydroxyacetone phosphate; Eicosanoyl-CoA; Glycerol 3-phosphate; Heneicosanoyl-CoA; Hydrogen Ion; Isononadecanoyl-CoA; LysoPA(21:0/0:0); NAD; NADH; PA(21:0/20:0); Phosphate; TG(21:0/20:0/i-19:0); Water

## References
PMID 3027100, PMID 3755721, PMID 3015943, PMID 1721057, PMID 16682971, PMID 16141072, PMID 9299423, PMID 14656967, PMID 15367102, PMID 11792863, PMID 11138012, PMID 9789033

Pathway: De Novo Triacylglycerol Biosynthesis TG(21:0/20:0/i-19:0) (SMP0141685, PW143353)